Path2Models BMID000000141250: Fatty acid elongation
Organism: Mycobacterium sp. (strain JLS)
25 reactions and 105 genes.
The model assigns no subsystems; reactions are grouped by the KEGG pathway of their KEGG reaction, so a group may be only a fragment of its pathway. Arrows are two-way because the pipeline did not curate directions.

1. butanoyl-CoA:acetyl-CoA C-butanoyltransferase, EC 2.3.1.155, 2.3.1.16, 2.3.1.9
   CoA + 3-oxohexanoyl-CoA ⇌ acetyl-CoA(4-) + butanoyl-CoA  (intracellular)
   Genes: Mjls_0231 or Mjls_1739 or Mjls_1750 or Mjls_2819 or Mjls_3119 or Mjls_3235 or Mjls_3800 or Mjls_3850 or Mjls_4110 or Mjls_4383 or Mjls_4705 or Mjls_4876 or Mjls_5018 or Mjls_5063 or Mjls_5075 or Mjls_2356 or Mjls_3753 or Mjls_4310

2. Hexanoyl-CoA:acetyl-CoA C-acyltransferase, EC 2.3.1.155, 2.3.1.16, 2.3.1.9
   CoA + 3-oxooctanoyl-CoA ⇌ acetyl-CoA(4-) + hexanoyl-CoA  (intracellular)
   Genes: Mjls_2356 or Mjls_3753 or Mjls_4310

3. Octanoyl-CoA:acetyl-CoA C-acyltransferase, EC 2.3.1.155, 2.3.1.16, 2.3.1.9
   CoA + 3-oxodecanoyl-CoA ⇌ acetyl-CoA(4-) + octanoyl-CoA(4-)  (intracellular)
   Genes: Mjls_2356 or Mjls_3753 or Mjls_4310

4. Decanoyl-CoA:acetyl-CoA C-acyltransferase, EC 2.3.1.155, 2.3.1.16, 2.3.1.9
   CoA + 3-oxolauroyl-CoA ⇌ acetyl-CoA(4-) + decanoyl-CoA  (intracellular)
   Genes: Mjls_2356 or Mjls_3753 or Mjls_4310

5. Lauroyl-CoA:acetyl-CoA C-acyltransferase, EC 2.3.1.155, 2.3.1.16, 2.3.1.9
   CoA + 3-oxotetradecanoyl-CoA ⇌ acetyl-CoA(4-) + lauroyl-CoA(4-)  (intracellular)
   Genes: Mjls_2356 or Mjls_3753 or Mjls_4310

6. myristoyl-CoA:acetylCoA C-myristoyltransferase, EC 2.3.1.155, 2.3.1.16, 2.3.1.9
   CoA + 3-oxopalmitoyl-CoA(4-) ⇌ acetyl-CoA(4-) + myristoyl-CoA(4-)  (intracellular)
   Genes: Mjls_2356 or Mjls_3753 or Mjls_4310

7. trans-Tetradec-2-enoyl-CoA reductase, EC 1.3.1.38, 1.3.1.8
   H(+) + NADPH + trans-tetradec-2-enoyl-CoA ⇌ myristoyl-CoA(4-) + NADP(+)  (intracellular)
   Genes: Mjls_0088 or Mjls_0202 or Mjls_0203 or Mjls_1573 or Mjls_1880 or Mjls_3197 or Mjls_3446 or Mjls_3747 or Mjls_3752 or Mjls_3756 or Mjls_4077 or Mjls_4155 or Mjls_4685

8. hexadecanoyl-CoA:NADP+ trans-2-oxidoreductase, EC 1.3.1.38, 1.3.1.8
   H(+) + (E)-hexadec-2-enoyl-CoA + NADPH ⇌ NADP(+) + palmitoyl-CoA  (intracellular)
   Genes: Mjls_0088 or Mjls_0202 or Mjls_0203 or Mjls_1573 or Mjls_1880 or Mjls_3197 or Mjls_3446 or Mjls_3747 or Mjls_3752 or Mjls_3756 or Mjls_4077 or Mjls_4155 or Mjls_4685

9. trans-Dodec-2-enoyl-CoA reductase, EC 1.3.1.38, 1.3.1.8
   H(+) + NADPH + trans-dodec-2-enoyl-CoA(4-) ⇌ lauroyl-CoA(4-) + NADP(+)  (intracellular)
   Genes: Mjls_0088 or Mjls_0202 or Mjls_0203 or Mjls_1573 or Mjls_1880 or Mjls_3197 or Mjls_3446 or Mjls_3747 or Mjls_3752 or Mjls_3756 or Mjls_4077 or Mjls_4155 or Mjls_4685

10. trans-Dec-2-enoyl-CoA reductase, EC 1.3.1.38, 1.3.1.8
   H(+) + trans-dec-2-enoyl-CoA + NADPH ⇌ decanoyl-CoA + NADP(+)  (intracellular)
   Genes: Mjls_0088 or Mjls_0202 or Mjls_0203 or Mjls_1573 or Mjls_1880 or Mjls_3197 or Mjls_3446 or Mjls_3747 or Mjls_3752 or Mjls_3756 or Mjls_4077 or Mjls_4155 or Mjls_4685

11. trans-Oct-2-enoyl-CoA reductase, EC 1.3.1.38, 1.3.1.8
   H(+) + NADPH + trans-oct-2-enoyl-CoA ⇌ octanoyl-CoA(4-) + NADP(+)  (intracellular)
   Genes: Mjls_0088 or Mjls_0202 or Mjls_0203 or Mjls_1573 or Mjls_1880 or Mjls_3197 or Mjls_3446 or Mjls_3747 or Mjls_3752 or Mjls_3756 or Mjls_4077 or Mjls_4155 or Mjls_4685

12. trans-Hex-2-enoyl-CoA reductase, EC 1.3.1.38, 1.3.1.8
   H(+) + NADPH + trans-hex-2-enoyl-CoA ⇌ NADP(+) + hexanoyl-CoA  (intracellular)
   Genes: Mjls_0088 or Mjls_0171 or Mjls_0202 or Mjls_0203 or Mjls_1573 or Mjls_1880 or Mjls_3197 or Mjls_3446 or Mjls_3747 or Mjls_3752 or Mjls_3756 or Mjls_4077 or Mjls_4155 or Mjls_4685

13. Palmitoyl-CoA hydrolase, EC 3.1.2.2, 3.1.2.22
   H2O + palmitoyl-CoA ⇌ H(+) + palmitate + CoA  (intracellular)
   Genes: Mjls_2288 or Mjls_3057 or Mjls_3293 or Mjls_3607 or MetaCyc_GHV3_2303_MONOMER

14. (S)-hydroxyhexanoyl-CoA:NAD+ oxidoreductase, EC 1.1.1.211, 1.1.1.35
   H(+) + NADH(2-) + 3-oxohexanoyl-CoA ⇌ (S)-3-hydroxyhexanoyl-CoA + NAD(+)  (intracellular)
   Genes: Mjls_4875

15. (S)-Hydroxyhexanoyl-CoA hydro-lyase, EC 4.2.1.-, 4.2.1.17, 4.2.1.74
   H2O + trans-hex-2-enoyl-CoA ⇌ (S)-3-hydroxyhexanoyl-CoA  (intracellular)
   Genes: Mjls_0606 or Mjls_0918 or Mjls_1004 or Mjls_1006 or Mjls_1752 or Mjls_1839 or Mjls_2071 or Mjls_2482 or Mjls_3628 or Mjls_4150 or Mjls_4299 or Mjls_4386 or Mjls_4387 or Mjls_4689 or Mjls_4812 or Mjls_4875 or Mjls_4990 or Mjls_5010 or Mjls_5068 or Mjls_5367

16. (S)-hydroxyoctanoyl-CoA:NAD+ oxidoreductase, EC 1.1.1.211, 1.1.1.35
   H(+) + NADH(2-) + 3-oxooctanoyl-CoA ⇌ (S)-3-hydroxyoctanoyl-CoA + NAD(+)  (intracellular)
   Genes: Mjls_4875

17. (S)-Hydroxyoctanoyl-CoA hydro-lyase, EC 4.2.1.17, 4.2.1.74
   H2O + trans-oct-2-enoyl-CoA ⇌ (S)-3-hydroxyoctanoyl-CoA  (intracellular)
   Genes: Mjls_0606 or Mjls_0918 or Mjls_1004 or Mjls_1006 or Mjls_1752 or Mjls_1839 or Mjls_2071 or Mjls_2482 or Mjls_3628 or Mjls_4150 or Mjls_4299 or Mjls_4386 or Mjls_4387 or Mjls_4689 or Mjls_4812 or Mjls_4875 or Mjls_4990 or Mjls_5010 or Mjls_5068 or Mjls_5367

18. (S)-hydroxydecanoyl-CoA:NAD+ oxidoreductase, EC 1.1.1.211, 1.1.1.35
   H(+) + NADH(2-) + 3-oxodecanoyl-CoA ⇌ (S)-3-hydroxydecanoyl-CoA + NAD(+)  (intracellular)
   Genes: Mjls_4875

19. (S)-Hydroxydecanoyl-CoA hydro-lyase, EC 4.2.1.17, 4.2.1.74
   H2O + trans-dec-2-enoyl-CoA ⇌ (S)-3-hydroxydecanoyl-CoA  (intracellular)
   Genes: Mjls_0606 or Mjls_0918 or Mjls_1004 or Mjls_1006 or Mjls_1752 or Mjls_1839 or Mjls_2071 or Mjls_2482 or Mjls_3628 or Mjls_4150 or Mjls_4299 or Mjls_4386 or Mjls_4387 or Mjls_4689 or Mjls_4812 or Mjls_4875 or Mjls_4990 or Mjls_5010 or Mjls_5068 or Mjls_5367 or MetaCyc_GHV3_170_MONOMER or MetaCyc_GHV3_337_MONOMER or MetaCyc_GHV3_1754_MONOMER or MetaCyc_GHV3_1755_MONOMER or MetaCyc_GHV3_1758_MONOMER or MetaCyc_GHV3_1888_MONOMER or MetaCyc_GHV3_2708_MONOMER or MetaCyc_GHV3_2804_MONOMER or MetaCyc_GHV3_3240_MONOMER or MetaCyc_GHV3_3570_MONOMER or MetaCyc_GHV3_3805_MONOMER or MetaCyc_GHV3_4109_MONOMER or MetaCyc_GHV3_4185_MONOMER or MetaCyc_GHV3_4192_MONOMER or MetaCyc_GHV3_4344_MONOMER or MetaCyc_GHV3_4819_MONOMER or MetaCyc_GHV3_300_MONOMER or MetaCyc_GHV3_610_MONOMER or MetaCyc_GHV3_923_MONOMER or MetaCyc_GHV3_1012_MONOMER or MetaCyc_GHV3_1014_MONOMER or MetaCyc_GHV3_1287_MONOMER or MetaCyc_GHV3_1507_MONOMER or MetaCyc_GHV3_1540_MONOMER or MetaCyc_GHV3_1756_MONOMER or MetaCyc_GHV3_1761_MONOMER or MetaCyc_GHV3_1763_MONOMER or MetaCyc_GHV3_1848_MONOMER or MetaCyc_GHV3_2082_MONOMER or MetaCyc_GHV3_2496_MONOMER or MetaCyc_GHV3_3365_MONOMER or MetaCyc_GHV3_3656_MONOMER or MetaCyc_GHV3_3701_MONOMER or MetaCyc_GHV3_3795_MONOMER or MetaCyc_GHV3_3834_MONOMER or MetaCyc_GHV3_4079_MONOMER or MetaCyc_GHV3_4120_MONOMER or MetaCyc_GHV3_4124_MONOMER or MetaCyc_GHV3_4128_MONOMER or MetaCyc_GHV3_4334_MONOMER or MetaCyc_GHV3_4421_MONOMER or MetaCyc_GHV3_4422_MONOMER or MetaCyc_GHV3_4727_MONOMER or MetaCyc_GHV3_4851_MONOMER or MetaCyc_GHV3_5034_MONOMER or MetaCyc_GHV3_5054_MONOMER or MetaCyc_GHV3_5112_MONOMER or MetaCyc_GHV3_5418_MONOMER

20. (S)-3-hydroxydodecanoyl-CoA:NAD+ oxidoreductase, EC 1.1.1.211, 1.1.1.35
   H(+) + NADH(2-) + 3-oxolauroyl-CoA ⇌ (S)-3-hydroxylauroyl-CoA + NAD(+)  (intracellular)
   Genes: Mjls_4875

21. (S)-3-Hydroxydodecanoyl-CoA hydro-lyase, EC 4.2.1.17, 4.2.1.74
   H2O + trans-dodec-2-enoyl-CoA(4-) ⇌ (S)-3-hydroxylauroyl-CoA  (intracellular)
   Genes: Mjls_0606 or Mjls_0918 or Mjls_1004 or Mjls_1006 or Mjls_1752 or Mjls_1839 or Mjls_2071 or Mjls_2482 or Mjls_3628 or Mjls_4150 or Mjls_4299 or Mjls_4386 or Mjls_4387 or Mjls_4689 or Mjls_4812 or Mjls_4875 or Mjls_4990 or Mjls_5010 or Mjls_5068 or Mjls_5367

22. (S)-3-Hydroxytetradecanoyl-CoA:NAD+ oxidoreductase, EC 1.1.1.211, 1.1.1.35
   H(+) + NADH(2-) + 3-oxotetradecanoyl-CoA ⇌ (S)-3-hydroxytetradecanoyl-CoA + NAD(+)  (intracellular)
   Genes: Mjls_4875

23. (S)-3-Hydroxytetradecanoyl-CoA hydro-lyase, EC 4.2.1.17, 4.2.1.74
   H2O + trans-tetradec-2-enoyl-CoA ⇌ (S)-3-hydroxytetradecanoyl-CoA  (intracellular)
   Genes: Mjls_0606 or Mjls_0918 or Mjls_1004 or Mjls_1006 or Mjls_1752 or Mjls_1839 or Mjls_2071 or Mjls_2482 or Mjls_3628 or Mjls_4150 or Mjls_4299 or Mjls_4386 or Mjls_4387 or Mjls_4689 or Mjls_4812 or Mjls_4875 or Mjls_4990 or Mjls_5010 or Mjls_5068 or Mjls_5367

24. (S)-3-Hydroxyhexadecanoyl-CoA:NAD+ oxidoreductase, EC 1.1.1.211, 1.1.1.35
   H(+) + NADH(2-) + 3-oxopalmitoyl-CoA(4-) ⇌ NAD(+) + (S)-3-hydroxypalmitoyl-CoA  (intracellular)
   Genes: Mjls_4875

25. (S)-3-Hydroxyhexadecanoyl-CoA hydro-lyase, EC 4.2.1.17, 4.2.1.74
   H2O + (E)-hexadec-2-enoyl-CoA ⇌ (S)-3-hydroxypalmitoyl-CoA  (intracellular)
   Genes: Mjls_0606 or Mjls_0918 or Mjls_1004 or Mjls_1006 or Mjls_1752 or Mjls_1839 or Mjls_2071 or Mjls_2482 or Mjls_3628 or Mjls_4150 or Mjls_4299 or Mjls_4386 or Mjls_4387 or Mjls_4689 or Mjls_4812 or Mjls_4875 or Mjls_4990 or Mjls_5010 or Mjls_5068 or Mjls_5367

Genes: Mjls_0231, Mjls_1739, Mjls_1750, Mjls_2819, Mjls_3119, Mjls_3235, Mjls_3800, Mjls_3850, Mjls_4110, Mjls_4383, Mjls_4705, Mjls_4876, Mjls_5018, Mjls_5063, Mjls_5075, Mjls_2356, Mjls_3753, Mjls_4310, Mjls_4875, Mjls_0606, Mjls_0918, Mjls_1004, Mjls_1006, Mjls_1752, Mjls_1839, Mjls_2071, Mjls_2482, Mjls_3628, Mjls_4150, Mjls_4299, Mjls_4386, Mjls_4387, Mjls_4689, Mjls_4812, Mjls_4990, Mjls_5010, Mjls_5068, Mjls_5367, MetaCyc_GHV3_170_MONOMER, MetaCyc_GHV3_337_MONOMER, MetaCyc_GHV3_1754_MONOMER, MetaCyc_GHV3_1755_MONOMER, MetaCyc_GHV3_1758_MONOMER, MetaCyc_GHV3_1888_MONOMER, MetaCyc_GHV3_2708_MONOMER, MetaCyc_GHV3_2804_MONOMER, MetaCyc_GHV3_3240_MONOMER, MetaCyc_GHV3_3570_MONOMER, MetaCyc_GHV3_3805_MONOMER, MetaCyc_GHV3_4109_MONOMER, MetaCyc_GHV3_4185_MONOMER, MetaCyc_GHV3_4192_MONOMER, MetaCyc_GHV3_4344_MONOMER, MetaCyc_GHV3_4819_MONOMER, MetaCyc_GHV3_300_MONOMER, MetaCyc_GHV3_610_MONOMER, MetaCyc_GHV3_923_MONOMER, MetaCyc_GHV3_1012_MONOMER, MetaCyc_GHV3_1014_MONOMER, MetaCyc_GHV3_1287_MONOMER, MetaCyc_GHV3_1507_MONOMER, MetaCyc_GHV3_1540_MONOMER, MetaCyc_GHV3_1756_MONOMER, MetaCyc_GHV3_1761_MONOMER, MetaCyc_GHV3_1763_MONOMER, MetaCyc_GHV3_1848_MONOMER, MetaCyc_GHV3_2082_MONOMER, MetaCyc_GHV3_2496_MONOMER, MetaCyc_GHV3_3365_MONOMER, MetaCyc_GHV3_3656_MONOMER, MetaCyc_GHV3_3701_MONOMER, MetaCyc_GHV3_3795_MONOMER, MetaCyc_GHV3_3834_MONOMER, MetaCyc_GHV3_4079_MONOMER, MetaCyc_GHV3_4120_MONOMER, MetaCyc_GHV3_4124_MONOMER, MetaCyc_GHV3_4128_MONOMER, MetaCyc_GHV3_4334_MONOMER, MetaCyc_GHV3_4421_MONOMER, MetaCyc_GHV3_4422_MONOMER, MetaCyc_GHV3_4727_MONOMER, MetaCyc_GHV3_4851_MONOMER, MetaCyc_GHV3_5034_MONOMER, MetaCyc_GHV3_5054_MONOMER, MetaCyc_GHV3_5112_MONOMER, MetaCyc_GHV3_5418_MONOMER, Mjls_2288, Mjls_3057, Mjls_3293, Mjls_3607, MetaCyc_GHV3_2303_MONOMER, Mjls_0088, Mjls_0202, Mjls_0203, Mjls_1573, Mjls_1880, Mjls_3197, Mjls_3446, Mjls_3747, Mjls_3752, Mjls_3756, Mjls_4077, Mjls_4155, Mjls_4685, Mjls_0171